Glycine, serine and threonine metabolism in an organism or community that the file does not name
Subsystem of GCF_964248735.1 (pascalaldo/bigg_models_data), a genome-scale metabolic model of an organism or community that the file does not name. It holds 3 reactions and 2 genes.
The model file names no subsystems; reactions are grouped by the subsystem or pathway that their identifiers have in BiGG, VMH, KEGG or MetaCyc, so a group may be only a fragment of its pathway.

1. SERDA
   L-Serine -> 2-aminoprop-2-enoate + H2O + H+  (cytosol)
   Genes: CLOINNGCF_964248735_18860

2. APDH
   2-aminoprop-2-enoate + H2O + H+ -> Ammonium + Pyruvate  (cytosol)

3. Serine racemase, EC 5.1.1.10, 5.1.1.18
   L-Serine <-> D-Serine  (cytosol)
   Genes: CLOINNGCF_964248735_14895